One subsystem of Generic genome-scale metabolic model of Homo sapiens (QuantitativeBiology/ai-hackathon-humangem), a genome-scale metabolic model of Homo sapiens: 64 reactions and 18 genes.

1. 5,6,7,8-tetrahydrobiopterin:NAD+ oxidoreductase, EC 1.5.1.34
   dihydrobiopterin + H+ + NADH <=> NAD+ + tetrahydrobiopterin  (cytosol)
   Genes: QDPR
   Evidence: PMID 7317032

2. dihydrofolate:NAD+ oxidoreductase, EC 1.5.1.3
   folate + NADH <=> dihydrofolate + NAD+  (cytosol)
   Genes: DHFR2 or DHFR
   Evidence: PMID 15153070, 1631094, 6882460

3. 5,6,7,8-tetrahydrofolate:NAD+ oxidoreductase, EC 1.5.1.3
   dihydrofolate + H+ + NADH <=> NAD+ + THF  (cytosol)
   Genes: DHFR2 or DHFR
   Evidence: PMID 15153070, 1631094, 6882460

4. formaldehyde to 5,10-methylene-THF conversion
   formaldehyde + THF => 5,10-methylene-THF + H2O  (cytosol)

5. 5,10-methylenetetrahydrofolate:NADP+ oxidoreductase, EC 1.5.1.5
   5,10-methenyl-THF + NADPH <=> 5,10-methylene-THF + NADP+  (cytosol)
   Genes: MTHFD1
   Evidence: PMID 12937168, 14597174, 15033905, 16171773, 23838, 3053686, 8218174

6. 5-methyltetrahydrofolate:NADP+ oxidoreductase, EC 1.5.1.20
   5,10-methylene-THF + 2 H+ + NADPH => 5-methyl-THF + NADP+  (cytosol)
   Genes: MTHFR
   Evidence: PMID 7920641

7. 5-methyltetrahydrofolate:NAD+ oxidoreductase, EC 1.5.1.20
   5,10-methylene-THF + 2 H+ + NADH => 5-methyl-THF + NAD+  (cytosol)
   Genes: MTHFR
   Evidence: PMID 1119805, 2383427

8. 5,10-methylenetetrahydrofolate:NAD+ oxidoreductase, EC 1.5.1.5
   5,10-methenyl-THF + NADH <=> 5,10-methylene-THF + NAD+  (cytosol)
   Genes: MTHFD1

9. 5,6,7,8-tetrahydrofolate:NADP+ oxidoreductase, EC 1.5.1.3
   dihydrofolate + H+ + NADPH <=> NADP+ + THF  (cytosol)
   Genes: DHFR2 or DHFR
   Evidence: PMID 15153070, 16171773, 1631094, 6882460, 962851

10. Formate:tetrahydrofolate ligase (ADP-forming), EC 3.5.4.9, 6.3.4.3
   ATP + formate + THF => 10-formyl-THF + ADP + Pi  (cytosol)
   Genes: MTHFD1
   Evidence: PMID 12024029, 16171773, 3053686

11. 10-formyltetrahydrofolate:NADP+ oxidoreductase, EC 1.5.1.6
   10-formyl-THF + H2O + NADP+ => CO2 + H+ + NADPH + THF  (cytosol)
   Genes: ALDH1L2 or ALDH1L1
   Evidence: PMID 10204077, 12065246, 2733692, 3196754

12. folylpolyglutamate synthase (glutamate), EC 6.3.2.17
   4 ATP + 4 glutamate + THF => 4 ADP + 4 H+ + pentaglutamyl-folate(THF) + 4 Pi  (cytosol)
   Genes: FPGS

13. folylpolyglutamate synthase (glutamate), EC 6.3.2.17
   ATP + glutamate + pentaglutamyl-folate(THF) => ADP + H+ + hexaglutamyl-folate(THF) + Pi  (cytosol)
   Genes: FPGS

14. folylpolyglutamate synthase (glutamate), EC 6.3.2.17
   ATP + glutamate + hexaglutamyl-folate(THF) => ADP + H+ + heptaglutamyl-folate(THF) + Pi  (cytosol)
   Genes: FPGS

15. 5,10-Methenyltetrahydrofolate 5-hydrolase (decyclizing), EC 3.5.4.9
   10-formyl-THF + H+ <=> 5,10-methenyl-THF + H2O  (cytosol)
   Genes: MTHFD1
   Evidence: PMID 12937168, 16171773, 3053686

16. 5-Formiminotetrahydrofolate ammonia-lyase (cyclizing), EC 4.3.1.4
   5,10-methenyl-THF + NH3 <=> 5-formiminotetrahydrofolate + H+  (cytosol)
   Genes: FTCD
   Evidence: PMID 10673422, 10773664, 14697341, 15272307, 7050870

17. 10-Formyltetrahydrofolate:L-glutamate ligase (ADP-forming), EC 6.3.2.17
   10-formyl-THF + 4 ATP + 4 glutamate => 10-formyl-THF-glu(5) + 4 ADP + 4 H+ + 4 Pi  (cytosol)
   Genes: FPGS

18. folylpolyglutamate synthase (10-formyl-THF-glu(5)), EC 6.3.2.17
   10-formyl-THF-glu(5) + ATP + glutamate => 10-formyl-THF-glu(6) + ADP + H+ + Pi  (cytosol)
   Genes: FPGS

19. folylpolyglutamate synthase (10-formyl-THF-glu(6)), EC 6.3.2.17
   10-formyl-THF-glu(6) + ATP + glutamate => 10-formyl-THF-glu(7) + ADP + H+ + Pi  (cytosol)
   Genes: FPGS

20. dihydrofolate:NADP+ oxidoreductase, EC 1.5.1.3
   folate + NADPH <=> dihydrofolate + NADP+  (cytosol)
   Genes: DHFR2 or DHFR
   Evidence: PMID 15153070, 16171773, 1631094, 4396284, 6882460, 962851

21. folylpolyglutamate synthase (dihydrofolate), EC 6.3.2.17
   4 ATP + dihydrofolate + 4 glutamate => 4 ADP + 4 H+ + pentaglutamyl-folate(DHF) + 4 Pi  (cytosol)
   Genes: FPGS

22. folylpolyglutamate synthase (glutamate), EC 6.3.2.17
   ATP + glutamate + pentaglutamyl-folate(DHF) => ADP + H+ + hexaglutamyl-folate(DHF) + Pi  (cytosol)
   Genes: FPGS

23. folylpolyglutamate synthase (glutamate), EC 6.3.2.17
   ATP + glutamate + hexaglutamyl-folate(DHF) => ADP + H+ + heptaglutamyl-folate(DHF) + Pi  (cytosol)
   Genes: FPGS

24. dihydrofolate:NADP+ oxidoreductase, EC 1.5.1.3
   folate + NADPH => dihydrofolate + NADP+  (mitochondria)
   Genes: DHFR2 or DHFR
   Evidence: PMID 15153070, 16171773, 1631094, 4396284, 6882460, 962851

25. 5,6,7,8-tetrahydrofolate:NADP+ oxidoreductase, EC 1.5.1.3
   dihydrofolate + H+ + NADPH <=> NADP+ + THF  (mitochondria)
   Genes: DHFR2 or DHFR
   Evidence: PMID 15153070, 16171773, 1631094, 6882460, 962851

26. Formate:tetrahydrofolate ligase (ADP-forming), EC 3.5.4.9, 6.3.4.3
   ATP + formate + THF => 10-formyl-THF + ADP + Pi  (mitochondria)
   Genes: MTHFD2 or MTHFD1L or MTHFD2L
   Evidence: PMID 12024029, 16171773, 3053686

27. 5,10-Methenyltetrahydrofolate 5-hydrolase (decyclizing), EC 3.5.4.9
   10-formyl-THF + H+ <=> 5,10-methenyl-THF + H2O  (mitochondria)
   Genes: MTHFD2 or MTHFD1L or MTHFD2L
   Evidence: PMID 12937168, 16171773, 3053686

28. 5,10-methylenetetrahydrofolate:NAD+ oxidoreductase, EC 1.5.1.15
   5,10-methenyl-THF + NADH <=> 5,10-methylene-THF + NAD+  (mitochondria)
   Genes: MTHFD2 or MTHFD2L
   Evidence: PMID 12024029, 1392622, 16171773, 3258307, 8218174

29. 5,10-methylenetetrahydrofolate:NADP+ oxidoreductase, EC 1.5.1.5
   5,10-methenyl-THF + NADPH <=> 5,10-methylene-THF + NADP+  (mitochondria)
   Genes: MTHFD2 or MTHFD1 or MTHFD1L
   Evidence: PMID 12937168, 14597174, 15033905, 16171773, 23838, 3053686, 8218174

30. serine hydroxymethyltransferase (5,10-methenyl-THF), EC 2.1.2.10
   5,10-methenyl-THF + H2O => 5-formyl-THF + H+  (mitochondria)
   Genes: SHMT2
   Evidence: PMID 11087421

31. 5-Formyltetrahydrofolate cyclo-ligase (ADP-forming), EC 6.3.3.2
   5-formyl-THF + ATP => 5,10-methenyl-THF + ADP + Pi  (mitochondria)
   Genes: MTHFS
   Evidence: PMID 12207015, 12764149, 8522195

32. 10-Formyltetrahydrofolate:L-glutamate ligase (ADP-forming), EC 6.3.2.17
   10-formyl-THF + 4 ATP + 4 glutamate => 10-formyl-THF-glu(5) + 4 ADP + 4 H+ + 4 Pi  (mitochondria)
   Genes: FPGS

33. folylpolyglutamate synthase (10-formyl-THF-glu(5)), EC 6.3.2.17
   10-formyl-THF-glu(5) + ATP + glutamate => 10-formyl-THF-glu(6) + ADP + H+ + Pi  (mitochondria)
   Genes: FPGS

34. folylpolyglutamate synthase (10-formyl-THF-glu(6)), EC 6.3.2.17
   10-formyl-THF-glu(6) + ATP + glutamate => 10-formyl-THF-glu(7) + ADP + H+ + Pi  (mitochondria)
   Genes: FPGS

35. folylpolyglutamate synthase (glutamate), EC 6.3.2.17
   4 ATP + 4 glutamate + THF => 4 ADP + 4 H+ + pentaglutamyl-folate(THF) + 4 Pi  (mitochondria)
   Genes: FPGS

36. folylpolyglutamate synthase (glutamate), EC 6.3.2.17
   ATP + glutamate + pentaglutamyl-folate(THF) => ADP + H+ + hexaglutamyl-folate(THF) + Pi  (mitochondria)
   Genes: FPGS

37. folylpolyglutamate synthase (glutamate), EC 6.3.2.17
   ATP + glutamate + hexaglutamyl-folate(THF) => ADP + H+ + heptaglutamyl-folate(THF) + Pi  (mitochondria)
   Genes: FPGS

38. folylpolyglutamate synthase (dihydrofolate), EC 6.3.2.17
   4 ATP + dihydrofolate + 4 glutamate => 4 ADP + 4 H+ + pentaglutamyl-folate(DHF) + 4 Pi  (mitochondria)
   Genes: FPGS

39. folylpolyglutamate synthase (glutamate), EC 6.3.2.17
   ATP + glutamate + pentaglutamyl-folate(DHF) => ADP + H+ + hexaglutamyl-folate(DHF) + Pi  (mitochondria)
   Genes: FPGS

40. folylpolyglutamate synthase (glutamate), EC 6.3.2.17
   ATP + glutamate + hexaglutamyl-folate(DHF) => ADP + H+ + heptaglutamyl-folate(DHF) + Pi  (mitochondria)
   Genes: FPGS

41. GTP 3',8-cyclase [(8S)-3',8-cyclo-7,8-dihydroguanosine 5'-triphosphate-forming], EC 4.1.99.22, 4.6.1.17
   GTP + H2O => cPMP + PPi  (cytosol)
   Genes: MOCS1

42. molybdenum cofactor synthesis (cPMP), EC 2.8.1.12
   cPMP + 7 H+ + 8 NADPH + 2 PAPS => 8 H2O + molybdopterin + 8 NADP+ + 2 PAP  (cytosol)
   Genes: MOCS2

43. ATP:molybdopterin adenylyltransferase, EC 2.7.7.75
   ATP + H+ + molybdopterin => adenylated molybdopterin + PPi  (cytosol)
   Genes: GPHN

44. gamma-glutamyl hydrolase (10-formyl-THF-glu(7)), EC 3.4.19.9
   10-formyl-THF-glu(7) + H2O => 10-formyl-THF-glu(6) + glutamate  (extracellular)
   Genes: GGH

45. gamma-glutamyl hydrolase (10-formyl-THF-glu(6)), EC 3.4.19.9
   10-formyl-THF-glu(6) + H2O => 10-formyl-THF-glu(5) + glutamate  (extracellular)
   Genes: GGH

46. gamma-glutamyl hydrolase (10-formyl-THF-glu(5)), EC 3.4.19.9
   10-formyl-THF-glu(5) + 4 H2O => 10-formyl-THF + 4 glutamate  (extracellular)
   Genes: GGH

47. gamma-glutamyl hydrolase (10-formyl-THF-glu(7)), EC 3.4.19.9
   10-formyl-THF-glu(7) + H2O => 10-formyl-THF-glu(6) + glutamate  (lysosome)
   Genes: GGH

48. gamma-glutamyl hydrolase (10-formyl-THF-glu(6)), EC 3.4.19.9
   10-formyl-THF-glu(6) + H2O => 10-formyl-THF-glu(5) + glutamate  (lysosome)
   Genes: GGH

49. gamma-glutamyl hydrolase (10-formyl-THF-glu(5)), EC 3.4.19.9
   10-formyl-THF-glu(5) + 4 H2O => 10-formyl-THF + 4 glutamate  (lysosome)
   Genes: GGH

50. gamma-glutamyl hydrolase (heptaglutamyl-folate(DHF)), EC 3.4.19.9
   H2O + heptaglutamyl-folate(DHF) => glutamate + hexaglutamyl-folate(DHF)  (extracellular)
   Genes: GGH

51. gamma-glutamyl hydrolase (hexaglutamyl-folate(DHF)), EC 3.4.19.9
   H2O + hexaglutamyl-folate(DHF) => glutamate + pentaglutamyl-folate(DHF)  (extracellular)
   Genes: GGH

52. gamma-glutamyl hydrolase (pentaglutamyl-folate(DHF)), EC 3.4.19.9
   4 H2O + pentaglutamyl-folate(DHF) => dihydrofolate + 4 glutamate  (extracellular)
   Genes: GGH

53. gamma-glutamyl hydrolase (heptaglutamyl-folate(DHF)), EC 3.4.19.9
   H2O + heptaglutamyl-folate(DHF) => glutamate + hexaglutamyl-folate(DHF)  (lysosome)
   Genes: GGH

54. gamma-glutamyl hydrolase (hexaglutamyl-folate(DHF)), EC 3.4.19.9
   H2O + hexaglutamyl-folate(DHF) => glutamate + pentaglutamyl-folate(DHF)  (lysosome)
   Genes: GGH

55. gamma-glutamyl hydrolase (pentaglutamyl-folate(DHF)), EC 3.4.19.9
   4 H2O + pentaglutamyl-folate(DHF) => dihydrofolate + 4 glutamate  (lysosome)
   Genes: GGH

56. gamma-glutamyl hydrolase (heptaglutamyl-folate(THF)), EC 3.4.19.9
   H2O + heptaglutamyl-folate(THF) => glutamate + hexaglutamyl-folate(THF)  (extracellular)
   Genes: GGH

57. gamma-glutamyl hydrolase (hexaglutamyl-folate(THF)), EC 3.4.19.9
   H2O + hexaglutamyl-folate(THF) => glutamate + pentaglutamyl-folate(THF)  (extracellular)
   Genes: GGH

58. tetrahydropteroyl-poly-gamma-glutamate gamma-glutamylhydrolase, EC 3.4.19.9
   4 H2O + pentaglutamyl-folate(THF) => 4 glutamate + THF  (extracellular)
   Genes: GGH

59. gamma-glutamyl hydrolase (heptaglutamyl-folate(THF)), EC 3.4.19.9
   H2O + heptaglutamyl-folate(THF) => glutamate + hexaglutamyl-folate(THF)  (lysosome)
   Genes: GGH

60. gamma-glutamyl hydrolase (hexaglutamyl-folate(THF)), EC 3.4.19.9
   H2O + hexaglutamyl-folate(THF) => glutamate + pentaglutamyl-folate(THF)  (lysosome)
   Genes: GGH

61. tetrahydropteroyl-poly-gamma-glutamate gamma-glutamylhydrolase, EC 3.4.19.9
   4 H2O + pentaglutamyl-folate(THF) => 4 glutamate + THF  (lysosome)
   Genes: GGH

62. 5-Formyltetrahydrofolate cyclo-ligase (ADP-forming), EC 6.3.3.2
   5-formyl-THF + ATP => 5,10-methenyl-THF + ADP + Pi  (cytosol)
   Genes: MTHFS

63. formate:NAD+ oxidoreductase, EC 1.5.1.6
   formate + NAD+ => CO2 + NADH  (cytosol)
   Genes: ALDH1L2 or ALDH1L1

64. 5-Formyltetrahydrofolate:L-glutamate N-formiminotransferase, EC 2.1.2.5
   5-formyl-THF + glutamate => H+ + THF + N-formyl-L-glutamate  (cytosol)
   Genes: FTCD

Genes: QDPR, FTCD, DHFR2, DHFR, ALDH1L2, ALDH1L1, MTHFD1, MTHFD2, MTHFD1L, MTHFD2L, MTHFR, SHMT2, MTHFS, MOCS1, MOCS2, GPHN, FPGS, GGH

Subsystem: Folate metabolism